Aromatic Compounds Degradation, Phenylacetyl CoA Catabolom in an organism or community that the file does not name
Subsystem of 49688 (SBRG/Pseudomonas_putida_GEMs), a genome-scale metabolic model of an organism or community that the file does not name. It holds 5 reactions and 7 genes.
The model file names no subsystems; reactions are grouped by the subsystem or pathway that their identifiers have in BiGG, VMH, KEGG or MetaCyc, so a group may be only a fragment of its pathway.

reaction | equation | compartment | EC | gene rule | PMID
PPYRDC: Phenylpyruvate decarboxylase | H+ + Phenylpyruvate -> CO2 + Phenylacetaldehyde | cytosol | 4.1.1.-, 4.1.1.43 | - | - Closed in the default model.
CYO4pp: cytochrome c reductase pqq dependent | 2 Ferricytochrome c [cytosol] + Reduced pyrroloquinoline-quinone [compartment p] -> 2 Ferrocytochrome c [cytosol] + Pyrroloquinoline-quinone [compartment p] | several | 1.10.2.2 | PP_2675 | -
GLYCOLDHpp: glycol dehydrogenase forward rxn ethanol acetaldehyde | Glycol + Pyrroloquinoline-quinone -> Glycolaldehyde + Reduced pyrroloquinoline-quinone | compartment p | - | PP_2674 or PP_2679 | -
PEAMNO2pp: Phenethylamine pqq oxidoreductase deaminating | H2O + Phenethylamine + Pyrroloquinoline-quinone -> Ammonium + Phenylacetaldehyde + Reduced pyrroloquinoline-quinone | compartment p | 1.4.99.4 | PP_3462 and PP_3461 and PP_3460 and PP_3459 | -
PEAOpp: PhenylethylalcoholPQQ oxidoreductase | Phenylethyl alcohol + Pyrroloquinoline-quinone -> Phenylacetaldehyde + Reduced pyrroloquinoline-quinone | compartment p | 1.1.1.90 | PP_2674 or PP_2679 | -

Genes: PP_2675, PP_2674, PP_2679, PP_3462, PP_3461, PP_3460, PP_3459